One subsystem of ecModel (SysBioChalmers/EnzymeConstrained_humanModels), a genome-scale metabolic model of Homo sapiens: 115 reactions and 34 genes.

reaction | equation | compartment | EC | gene rule | PMID
HMR 2393 | (7Z,10Z,13Z,16Z)-docosatetraenoyl-CoA + H+ + NADPH + O2 -> (4Z,7Z,10Z,13Z,16Z)-docosapentaenoyl-CoA + 2 H2O + NADP+ | cytosol | - | - | -
(arm) | H+ + linoleoyl-CoA + NADPH + O2 -> pmet_HMR_2368 | cytosol | - | FADS2 or FADS1 or FADS3 | -
(No1) | 0.0073409 prot_O95864 [extracellular] + pmet_HMR_2368 [cytosol] -> gamma-linolenoyl-CoA [cytosol] + 2 H2O [cytosol] + NADP+ [cytosol] | several | - | FADS2 | -
(arm) | gamma-linolenoyl-CoA + H+ + malonyl-CoA -> pmet_HMR_2371 | cytosol | - | ELOVL5 or ELOVL1 or ELOVL4 or ELOVL7 or ELOVL6 | -
(No1) | 0.00010288 prot_Q9NYP7 [extracellular] + pmet_HMR_2371 [cytosol] -> 3-oxo-dihomo-gamma-linolenoyl-CoA [cytosol] + CO2 [cytosol] + CoA [cytosol] | several | - | ELOVL5 | -
HMR 2374 | 3-oxo-dihomo-gamma-linolenoyl-CoA + H+ + NADPH -> 3(S)-hydroxy-dihomo-gamma-linolenoyl-CoA + NADP+ | cytosol | - | - | -
HMR 2376 | 3(S)-hydroxy-dihomo-gamma-linolenoyl-CoA -> H2O + trans-2-cis,cis,cis-8,11,14-eicosatetraenoyl-CoA | cytosol | - | - | -
(No1) | H+ [cytosol] + NADPH [cytosol] + trans-2-cis,cis,cis-8,11,14-eicosatetraenoyl-CoA [cytosol] + 0.0016244 prot_Q9NZ01 [extracellular] -> dihomo-gamma-linolenoyl-CoA [cytosol] + NADP+ [cytosol] | several | - | TECR | -
(arm) | dihomo-gamma-linolenoyl-CoA + H+ + NADPH + O2 -> pmet_HMR_2380 | cytosol | - | FADS2 or FADS1 or FADS3 | -
(No1) | 0.0073409 prot_O95864 [extracellular] + pmet_HMR_2380 [cytosol] -> arachidonyl-CoA [cytosol] + 2 H2O [cytosol] + NADP+ [cytosol] | several | - | FADS2 | -
(arm) | arachidonyl-CoA + H+ + malonyl-CoA -> pmet_HMR_2383 | cytosol | - | ELOVL5 or ELOVL1 or ELOVL4 or ELOVL7 or ELOVL6 | -
(No1) | 0.00010288 prot_Q9NYP7 [extracellular] + pmet_HMR_2383 [cytosol] -> 3-oxo-docosa-7,10,13,16-all-cis-tetraenoyl-CoA [cytosol] + CO2 [cytosol] + CoA [cytosol] | several | - | ELOVL5 | -
(No1) | 3-oxo-docosa-7,10,13,16-all-cis-tetraenoyl-CoA [cytosol] + H+ [cytosol] + NADPH [cytosol] + 4.7893e-05 prot_Q53GQ0 [extracellular] -> 3(S)-hydroxy-docosa-7,10,13,16-all-cis-tetraenoyl-CoA [cytosol] + NADP+ [cytosol] | several | - | HSD17B12 | -
(arm) | 3(S)-hydroxy-docosa-7,10,13,16-all-cis-tetraenoyl-CoA -> pmet_HMR_2389 | cytosol | - | HACD3 or HIGD2A or HACD1 or HACD4 or HACD2 | -
(No1) | 6.6138e-11 prot_Q9P035 [extracellular] + pmet_HMR_2389 [cytosol] -> (2E,7Z,10Z,13Z,16Z)-docosapentaenoyl-CoA [cytosol] + H2O [cytosol] | several | - | HACD3 | -
(No2) | 6.6138e-11 prot_Q9BW72 [extracellular] + pmet_HMR_2389 [cytosol] -> (2E,7Z,10Z,13Z,16Z)-docosapentaenoyl-CoA [cytosol] + H2O [cytosol] | several | - | HIGD2A | -
(No3) | 6.6138e-11 prot_B0YJ81 [extracellular] + pmet_HMR_2389 [cytosol] -> (2E,7Z,10Z,13Z,16Z)-docosapentaenoyl-CoA [cytosol] + H2O [cytosol] | several | - | HACD1 | -
(No4) | 6.6138e-11 prot_Q5VWC8 [extracellular] + pmet_HMR_2389 [cytosol] -> (2E,7Z,10Z,13Z,16Z)-docosapentaenoyl-CoA [cytosol] + H2O [cytosol] | several | - | HACD4 | -
(No5) | 6.6138e-11 prot_Q6Y1H2 [extracellular] + pmet_HMR_2389 [cytosol] -> (2E,7Z,10Z,13Z,16Z)-docosapentaenoyl-CoA [cytosol] + H2O [cytosol] | several | - | HACD2 | -
(No2) | 0.00010288 prot_Q9BW60 [extracellular] + pmet_HMR_2383 [cytosol] -> 3-oxo-docosa-7,10,13,16-all-cis-tetraenoyl-CoA [cytosol] + CO2 [cytosol] + CoA [cytosol] | several | - | ELOVL1 | -
(No3) | 0.00010288 prot_Q9GZR5 [extracellular] + pmet_HMR_2383 [cytosol] -> 3-oxo-docosa-7,10,13,16-all-cis-tetraenoyl-CoA [cytosol] + CO2 [cytosol] + CoA [cytosol] | several | - | ELOVL4 | -
(No4) | 0.00010288 prot_A1L3X0 [extracellular] + pmet_HMR_2383 [cytosol] -> 3-oxo-docosa-7,10,13,16-all-cis-tetraenoyl-CoA [cytosol] + CO2 [cytosol] + CoA [cytosol] | several | - | ELOVL7 | -
(No5) | 0.00010288 prot_Q9H5J4 [extracellular] + pmet_HMR_2383 [cytosol] -> 3-oxo-docosa-7,10,13,16-all-cis-tetraenoyl-CoA [cytosol] + CO2 [cytosol] + CoA [cytosol] | several | - | ELOVL6 | -
(No2) | 0.00079365 prot_O60427 [extracellular] + pmet_HMR_2380 [cytosol] -> arachidonyl-CoA [cytosol] + 2 H2O [cytosol] + NADP+ [cytosol] | several | - | FADS1 | -
(No3) | 0.00079365 prot_Q9Y5Q0 [extracellular] + pmet_HMR_2380 [cytosol] -> arachidonyl-CoA [cytosol] + 2 H2O [cytosol] + NADP+ [cytosol] | several | - | FADS3 | -
(arm) | dihomo-gamma-linolenoyl-CoA + H+ + malonyl-CoA -> pmet_HMR_2415 | cytosol | - | ELOVL5 or ELOVL1 or ELOVL4 or ELOVL7 or ELOVL6 | -
(No1) | 0.00010288 prot_Q9NYP7 [extracellular] + pmet_HMR_2415 [cytosol] -> 3-oxo-docosa-cis,cis,cis-10,13,16-trienoyl-CoA [cytosol] + CO2 [cytosol] + CoA [cytosol] | several | - | ELOVL5 | -
(No1) | 3-oxo-docosa-cis,cis,cis-10,13,16-trienoyl-CoA [cytosol] + H+ [cytosol] + NADPH [cytosol] + 4.7893e-05 prot_Q53GQ0 [extracellular] -> 3(S)-hydroxy-10,13,16-all-cis-docosatrienoyl-CoA [cytosol] + NADP+ [cytosol] | several | - | HSD17B12 | -
(arm) | 3(S)-hydroxy-10,13,16-all-cis-docosatrienoyl-CoA -> pmet_HMR_2419 | cytosol | - | HACD3 or HIGD2A or HACD1 or HACD4 or HACD2 | -
(No1) | 6.6138e-11 prot_Q9P035 [extracellular] + pmet_HMR_2419 [cytosol] -> H2O [cytosol] + trans,cis,cis,cis-2,10,13,16-docosatetraenoyl-CoA [cytosol] | several | - | HACD3 | -
(No1) | H+ [cytosol] + NADPH [cytosol] + trans,cis,cis,cis-2,10,13,16-docosatetraenoyl-CoA [cytosol] + 0.0016244 prot_Q9NZ01 [extracellular] -> 10,13,16-docosatrienoyl-CoA [cytosol] + NADP+ [cytosol] | several | - | TECR | -
(No2) | 6.6138e-11 prot_Q9BW72 [extracellular] + pmet_HMR_2419 [cytosol] -> H2O [cytosol] + trans,cis,cis,cis-2,10,13,16-docosatetraenoyl-CoA [cytosol] | several | - | HIGD2A | -
(No3) | 6.6138e-11 prot_B0YJ81 [extracellular] + pmet_HMR_2419 [cytosol] -> H2O [cytosol] + trans,cis,cis,cis-2,10,13,16-docosatetraenoyl-CoA [cytosol] | several | - | HACD1 | -
(No4) | 6.6138e-11 prot_Q5VWC8 [extracellular] + pmet_HMR_2419 [cytosol] -> H2O [cytosol] + trans,cis,cis,cis-2,10,13,16-docosatetraenoyl-CoA [cytosol] | several | - | HACD4 | -
(No5) | 6.6138e-11 prot_Q6Y1H2 [extracellular] + pmet_HMR_2419 [cytosol] -> H2O [cytosol] + trans,cis,cis,cis-2,10,13,16-docosatetraenoyl-CoA [cytosol] | several | - | HACD2 | -
(No2) | 0.00010288 prot_Q9BW60 [extracellular] + pmet_HMR_2415 [cytosol] -> 3-oxo-docosa-cis,cis,cis-10,13,16-trienoyl-CoA [cytosol] + CO2 [cytosol] + CoA [cytosol] | several | - | ELOVL1 | -
(No3) | 0.00010288 prot_Q9GZR5 [extracellular] + pmet_HMR_2415 [cytosol] -> 3-oxo-docosa-cis,cis,cis-10,13,16-trienoyl-CoA [cytosol] + CO2 [cytosol] + CoA [cytosol] | several | - | ELOVL4 | -
(No4) | 0.00010288 prot_A1L3X0 [extracellular] + pmet_HMR_2415 [cytosol] -> 3-oxo-docosa-cis,cis,cis-10,13,16-trienoyl-CoA [cytosol] + CO2 [cytosol] + CoA [cytosol] | several | - | ELOVL7 | -
(No5) | 0.00010288 prot_Q9H5J4 [extracellular] + pmet_HMR_2415 [cytosol] -> 3-oxo-docosa-cis,cis,cis-10,13,16-trienoyl-CoA [cytosol] + CO2 [cytosol] + CoA [cytosol] | several | - | ELOVL6 | -
(No2) | 0.00010288 prot_Q9BW60 [extracellular] + pmet_HMR_2371 [cytosol] -> 3-oxo-dihomo-gamma-linolenoyl-CoA [cytosol] + CO2 [cytosol] + CoA [cytosol] | several | - | ELOVL1 | -
(No3) | 0.00010288 prot_Q9GZR5 [extracellular] + pmet_HMR_2371 [cytosol] -> 3-oxo-dihomo-gamma-linolenoyl-CoA [cytosol] + CO2 [cytosol] + CoA [cytosol] | several | - | ELOVL4 | -
(No4) | 0.00010288 prot_A1L3X0 [extracellular] + pmet_HMR_2371 [cytosol] -> 3-oxo-dihomo-gamma-linolenoyl-CoA [cytosol] + CO2 [cytosol] + CoA [cytosol] | several | - | ELOVL7 | -
(No5) | 0.00010288 prot_Q9H5J4 [extracellular] + pmet_HMR_2371 [cytosol] -> 3-oxo-dihomo-gamma-linolenoyl-CoA [cytosol] + CO2 [cytosol] + CoA [cytosol] | several | - | ELOVL6 | -
(No2) | 0.00079365 prot_O60427 [extracellular] + pmet_HMR_2368 [cytosol] -> gamma-linolenoyl-CoA [cytosol] + 2 H2O [cytosol] + NADP+ [cytosol] | several | - | FADS1 | -
(No3) | 0.00079365 prot_Q9Y5Q0 [extracellular] + pmet_HMR_2368 [cytosol] -> gamma-linolenoyl-CoA [cytosol] + 2 H2O [cytosol] + NADP+ [cytosol] | several | - | FADS3 | -
(arm) | (7Z,10Z,13Z,16Z)-docosatetraenoyl-CoA + H+ + malonyl-CoA -> pmet_HMR_2395 | cytosol | - | ELOVL5 or ELOVL1 or ELOVL4 or ELOVL7 or ELOVL6 | -
(No1) | 0.00010288 prot_Q9NYP7 [extracellular] + pmet_HMR_2395 [cytosol] -> 3-oxo-tetracosa-9,12,15,18-all-cis-tetraenoyl-CoA [cytosol] + CO2 [cytosol] + CoA [cytosol] | several | - | ELOVL5 | -
(No1) | 3-oxo-tetracosa-9,12,15,18-all-cis-tetraenoyl-CoA [cytosol] + H+ [cytosol] + NADPH [cytosol] + 4.7893e-05 prot_Q53GQ0 [extracellular] -> 3(S)-hydroxy-tetracosa-12,15,18,21-all-cis-tetraenoyl-CoA [cytosol] + NADP+ [cytosol] | several | - | HSD17B12 | -
(arm) | 3(S)-hydroxy-tetracosa-12,15,18,21-all-cis-tetraenoyl-CoA -> pmet_HMR_2399 | cytosol | - | HACD3 or HIGD2A or HACD1 or HACD4 or HACD2 | -
(No1) | 6.6138e-11 prot_Q9P035 [extracellular] + pmet_HMR_2399 [cytosol] -> 2-trans-9,12,15,18-all-cis-tetracosapentaenoyl-CoA [cytosol] + H2O [cytosol] | several | - | HACD3 | -
(No1) | 2-trans-9,12,15,18-all-cis-tetracosapentaenoyl-CoA [cytosol] + H+ [cytosol] + NADPH [cytosol] + 0.0016244 prot_Q9NZ01 [extracellular] -> (9Z,12Z,15Z,18Z)-tetracosatetraenoyl-CoA [cytosol] + NADP+ [cytosol] | several | - | TECR | -
(No2) | 6.6138e-11 prot_Q9BW72 [extracellular] + pmet_HMR_2399 [cytosol] -> 2-trans-9,12,15,18-all-cis-tetracosapentaenoyl-CoA [cytosol] + H2O [cytosol] | several | - | HIGD2A | -
(No3) | 6.6138e-11 prot_B0YJ81 [extracellular] + pmet_HMR_2399 [cytosol] -> 2-trans-9,12,15,18-all-cis-tetracosapentaenoyl-CoA [cytosol] + H2O [cytosol] | several | - | HACD1 | -
(No4) | 6.6138e-11 prot_Q5VWC8 [extracellular] + pmet_HMR_2399 [cytosol] -> 2-trans-9,12,15,18-all-cis-tetracosapentaenoyl-CoA [cytosol] + H2O [cytosol] | several | - | HACD4 | -
(No5) | 6.6138e-11 prot_Q6Y1H2 [extracellular] + pmet_HMR_2399 [cytosol] -> 2-trans-9,12,15,18-all-cis-tetracosapentaenoyl-CoA [cytosol] + H2O [cytosol] | several | - | HACD2 | -
(No2) | 0.00010288 prot_Q9BW60 [extracellular] + pmet_HMR_2395 [cytosol] -> 3-oxo-tetracosa-9,12,15,18-all-cis-tetraenoyl-CoA [cytosol] + CO2 [cytosol] + CoA [cytosol] | several | - | ELOVL1 | -
(No3) | 0.00010288 prot_Q9GZR5 [extracellular] + pmet_HMR_2395 [cytosol] -> 3-oxo-tetracosa-9,12,15,18-all-cis-tetraenoyl-CoA [cytosol] + CO2 [cytosol] + CoA [cytosol] | several | - | ELOVL4 | -
(No4) | 0.00010288 prot_A1L3X0 [extracellular] + pmet_HMR_2395 [cytosol] -> 3-oxo-tetracosa-9,12,15,18-all-cis-tetraenoyl-CoA [cytosol] + CO2 [cytosol] + CoA [cytosol] | several | - | ELOVL7 | -
(No5) | 0.00010288 prot_Q9H5J4 [extracellular] + pmet_HMR_2395 [cytosol] -> 3-oxo-tetracosa-9,12,15,18-all-cis-tetraenoyl-CoA [cytosol] + CO2 [cytosol] + CoA [cytosol] | several | - | ELOVL6 | -
(arm) | (6Z,9Z,12Z,15Z,18Z)-tetracosapentaenoyl-CoA + O2 -> pmet_HMR_2408 | peroxisome | - | ACOX3 or ACOX1 | -
(No1) | 12.8601 prot_O15254 [extracellular] + pmet_HMR_2408 [peroxisome] -> H2O2 [peroxisome] + trans-2-all-cis-6,9,12,15,18-tetracosahexaenoyl-CoA [peroxisome] | several | - | ACOX3 | -
(No1) | H2O [peroxisome] + trans-2-all-cis-6,9,12,15,18-tetracosahexaenoyl-CoA [peroxisome] + 1.5288e-07 prot_P40939 [extracellular] + 1.5288e-07 prot_Q08426 [extracellular] + 1.5288e-07 prot_O75521 [extracellular] + 1.5288e-07 prot_P42126 [extracellular] -> 3(S)-hydroxy-tetracosa-6,9,12,15,18-all-cis-pentaenoyl-CoA [peroxisome] | several | - | HADHA and EHHADH and ECI1 and ECI2 | -
(No1) | 3(S)-hydroxy-tetracosa-6,9,12,15,18-all-cis-pentaenoyl-CoA [peroxisome] + NAD+ [peroxisome] + 1.5288e-07 prot_Q08426 [extracellular] + 1.5288e-07 prot_P09110 [extracellular] + 1.5288e-07 prot_P51659 [extracellular] -> 3-oxo-all-cis-6,9,12,15,18-tetracosapentaenoyl-CoA [peroxisome] + H+ [peroxisome] + NADH [peroxisome] | several | - | ACAA1 and EHHADH and HSD17B4 | -
(No1) | 3-oxo-all-cis-6,9,12,15,18-tetracosapentaenoyl-CoA [peroxisome] + CoA [peroxisome] + 1.8769e-05 prot_P09110 [extracellular] + 1.8769e-05 prot_Q9ULV0 [extracellular] -> (4Z,7Z,10Z,13Z,16Z)-docosapentaenoyl-CoA [peroxisome] + acetyl-CoA [peroxisome] | several | - | ACAA1 and MYO5B | -
(No2) | 12.8601 prot_Q15067 [extracellular] + pmet_HMR_2408 [peroxisome] -> H2O2 [peroxisome] + trans-2-all-cis-6,9,12,15,18-tetracosahexaenoyl-CoA [peroxisome] | several | - | ACOX1 | -
(arm) | H+ + linoleoyl-CoA + malonyl-CoA -> pmet_HMR_2423 | cytosol | - | ELOVL5 or ELOVL1 or ELOVL4 or ELOVL7 or ELOVL6 | -
(No1) | 0.00010288 prot_Q9NYP7 [extracellular] + pmet_HMR_2423 [cytosol] -> 3-oxoeicosa-cis,cis-11,14-dienoyl-CoA [cytosol] + CO2 [cytosol] + CoA [cytosol] | several | - | ELOVL5 | -
(No1) | 3-oxoeicosa-cis,cis-11,14-dienoyl-CoA [cytosol] + H+ [cytosol] + NADPH [cytosol] + 4.7893e-05 prot_Q53GQ0 [extracellular] -> (3S)-hydroxy-eicosa-cis,cis-11,14-dienoyl-CoA [cytosol] + NADP+ [cytosol] | several | - | HSD17B12 | -
(arm) | (3S)-hydroxy-eicosa-cis,cis-11,14-dienoyl-CoA -> pmet_HMR_2428 | cytosol | - | HACD3 or HIGD2A or HACD1 or HACD4 or HACD2 | -
(No1) | 6.6138e-11 prot_Q9P035 [extracellular] + pmet_HMR_2428 [cytosol] -> H2O [cytosol] + trans,cis,cis-2,11,14-eicosatrienoyl-CoA [cytosol] | several | - | HACD3 | -
(No1) | H+ [cytosol] + NADPH [cytosol] + trans,cis,cis-2,11,14-eicosatrienoyl-CoA [cytosol] + 0.0016244 prot_Q9NZ01 [extracellular] -> (11Z,14Z)-eicosadienoyl-CoA [cytosol] + NADP+ [cytosol] | several | - | TECR | -
(arm) | (11Z,14Z)-eicosadienoyl-CoA + H+ + malonyl-CoA -> pmet_HMR_2433 | cytosol | - | ELOVL5 or ELOVL1 or ELOVL4 or ELOVL7 or ELOVL6 | -
(No1) | 0.00010288 prot_Q9NYP7 [extracellular] + pmet_HMR_2433 [cytosol] -> 3-oxodocasa-cis,cis-13,16-dienoyl-CoA [cytosol] + CO2 [cytosol] + CoA [cytosol] | several | - | ELOVL5 | -
(No1) | 3-oxodocasa-cis,cis-13,16-dienoyl-CoA [cytosol] + H+ [cytosol] + NADPH [cytosol] + 4.7893e-05 prot_Q53GQ0 [extracellular] -> (3S)-hydroxy-docasa-cis,cis-13,16-dienoyl-CoA [cytosol] + NADP+ [cytosol] | several | - | HSD17B12 | -
(arm) | (3S)-hydroxy-docasa-cis,cis-13,16-dienoyl-CoA -> pmet_HMR_2435 | cytosol | - | HACD3 or HIGD2A or HACD1 or HACD4 or HACD2 | -
(No1) | 6.6138e-11 prot_Q9P035 [extracellular] + pmet_HMR_2435 [cytosol] -> H2O [cytosol] + trans,cis,cis-2,13,16-docasatrienoyl-CoA [cytosol] | several | - | HACD3 | -
(No1) | H+ [cytosol] + NADPH [cytosol] + trans,cis,cis-2,13,16-docasatrienoyl-CoA [cytosol] + 0.0016244 prot_Q9NZ01 [extracellular] -> (13Z,16Z)-docosadienoyl-CoA [cytosol] + NADP+ [cytosol] | several | - | TECR | -
(No2) | 6.6138e-11 prot_Q9BW72 [extracellular] + pmet_HMR_2435 [cytosol] -> H2O [cytosol] + trans,cis,cis-2,13,16-docasatrienoyl-CoA [cytosol] | several | - | HIGD2A | -
(No3) | 6.6138e-11 prot_B0YJ81 [extracellular] + pmet_HMR_2435 [cytosol] -> H2O [cytosol] + trans,cis,cis-2,13,16-docasatrienoyl-CoA [cytosol] | several | - | HACD1 | -
(No4) | 6.6138e-11 prot_Q5VWC8 [extracellular] + pmet_HMR_2435 [cytosol] -> H2O [cytosol] + trans,cis,cis-2,13,16-docasatrienoyl-CoA [cytosol] | several | - | HACD4 | -
(No5) | 6.6138e-11 prot_Q6Y1H2 [extracellular] + pmet_HMR_2435 [cytosol] -> H2O [cytosol] + trans,cis,cis-2,13,16-docasatrienoyl-CoA [cytosol] | several | - | HACD2 | -
(No2) | 0.00010288 prot_Q9BW60 [extracellular] + pmet_HMR_2433 [cytosol] -> 3-oxodocasa-cis,cis-13,16-dienoyl-CoA [cytosol] + CO2 [cytosol] + CoA [cytosol] | several | - | ELOVL1 | -
(No3) | 0.00010288 prot_Q9GZR5 [extracellular] + pmet_HMR_2433 [cytosol] -> 3-oxodocasa-cis,cis-13,16-dienoyl-CoA [cytosol] + CO2 [cytosol] + CoA [cytosol] | several | - | ELOVL4 | -
(No4) | 0.00010288 prot_A1L3X0 [extracellular] + pmet_HMR_2433 [cytosol] -> 3-oxodocasa-cis,cis-13,16-dienoyl-CoA [cytosol] + CO2 [cytosol] + CoA [cytosol] | several | - | ELOVL7 | -
(No5) | 0.00010288 prot_Q9H5J4 [extracellular] + pmet_HMR_2433 [cytosol] -> 3-oxodocasa-cis,cis-13,16-dienoyl-CoA [cytosol] + CO2 [cytosol] + CoA [cytosol] | several | - | ELOVL6 | -
(No2) | 6.6138e-11 prot_Q9BW72 [extracellular] + pmet_HMR_2428 [cytosol] -> H2O [cytosol] + trans,cis,cis-2,11,14-eicosatrienoyl-CoA [cytosol] | several | - | HIGD2A | -
(No3) | 6.6138e-11 prot_B0YJ81 [extracellular] + pmet_HMR_2428 [cytosol] -> H2O [cytosol] + trans,cis,cis-2,11,14-eicosatrienoyl-CoA [cytosol] | several | - | HACD1 | -
(No4) | 6.6138e-11 prot_Q5VWC8 [extracellular] + pmet_HMR_2428 [cytosol] -> H2O [cytosol] + trans,cis,cis-2,11,14-eicosatrienoyl-CoA [cytosol] | several | - | HACD4 | -
(No5) | 6.6138e-11 prot_Q6Y1H2 [extracellular] + pmet_HMR_2428 [cytosol] -> H2O [cytosol] + trans,cis,cis-2,11,14-eicosatrienoyl-CoA [cytosol] | several | - | HACD2 | -
(No2) | 0.00010288 prot_Q9BW60 [extracellular] + pmet_HMR_2423 [cytosol] -> 3-oxoeicosa-cis,cis-11,14-dienoyl-CoA [cytosol] + CO2 [cytosol] + CoA [cytosol] | several | - | ELOVL1 | -
(No3) | 0.00010288 prot_Q9GZR5 [extracellular] + pmet_HMR_2423 [cytosol] -> 3-oxoeicosa-cis,cis-11,14-dienoyl-CoA [cytosol] + CO2 [cytosol] + CoA [cytosol] | several | - | ELOVL4 | -
(No4) | 0.00010288 prot_A1L3X0 [extracellular] + pmet_HMR_2423 [cytosol] -> 3-oxoeicosa-cis,cis-11,14-dienoyl-CoA [cytosol] + CO2 [cytosol] + CoA [cytosol] | several | - | ELOVL7 | -
(No5) | 0.00010288 prot_Q9H5J4 [extracellular] + pmet_HMR_2423 [cytosol] -> 3-oxoeicosa-cis,cis-11,14-dienoyl-CoA [cytosol] + CO2 [cytosol] + CoA [cytosol] | several | - | ELOVL6 | -
(arm) | FAD + gamma-linolenoyl-CoA -> pmet_HMR_3452 | mitochondria | - | ACADVL or ACADM or ACAD9 | -
(No1) | 6.825e-06 prot_P49748 [extracellular] + pmet_HMR_3452 [mitochondria] -> (2E,6Z,9Z,12Z)-octadecatetraenoyl-CoA [mitochondria] + FADH2 [mitochondria] | several | - | ACADVL | -
(No1) | (2E,6Z,9Z,12Z)-octadecatetraenoyl-CoA [mitochondria] + H2O [mitochondria] + 4.9017e-08 prot_P30084 [extracellular] + 4.9017e-08 prot_P40939 [extracellular] + 4.9017e-08 prot_Q08426 [extracellular] -> 3(S)-hydroxy-(6Z,9Z,12Z)-octadecatrienoyl-CoA [mitochondria] | several | - | HADHA and EHHADH and ECHS1 | -
(No1) | 3(S)-hydroxy-(6Z,9Z,12Z)-octadecatrienoyl-CoA [mitochondria] + NAD+ [mitochondria] + 1.5288e-07 prot_P40939 [extracellular] + 1.5288e-07 prot_Q16836 [extracellular] + 1.5288e-07 prot_Q99714 [extracellular] -> 3-oxo-(6Z,9Z,12Z)-octadecatrienoyl-CoA [mitochondria] + H+ [mitochondria] + NADH [mitochondria] | several | - | HSD17B10 and HADHA and HADH | -
(reversible) (No1) | 3-oxo-(6Z,9Z,12Z)-octadecatrienoyl-CoA [mitochondria] + H+ [mitochondria] + NADH [mitochondria] + 5.4466e-07 prot_P40939 [extracellular] + 5.4466e-07 prot_Q16836 [extracellular] + 5.4466e-07 prot_Q99714 [extracellular] -> 3(S)-hydroxy-(6Z,9Z,12Z)-octadecatrienoyl-CoA [mitochondria] + NAD+ [mitochondria] | several | - | HSD17B10 and HADHA and HADH | -
(reversible) (No1) | 3-oxo-(6Z,9Z,12Z)-octadecatrienoyl-CoA [mitochondria] + CoA [mitochondria] + 1.8769e-05 prot_P40939 [extracellular] + 1.8769e-05 prot_P42765 [extracellular] + 1.8769e-05 prot_P55084 [extracellular] -> (4Z,7Z,10Z)-hexadecatrienoyl-CoA [mitochondria] + acetyl-CoA [mitochondria] | several | - | HADHA and HADHB and ACAA2 | -
(No1) | (4Z,7Z,10Z)-hexadecatrienoyl-CoA [mitochondria] + acetyl-CoA [mitochondria] + 0.00019841 prot_P40939 [extracellular] + 0.00019841 prot_P42765 [extracellular] + 0.00019841 prot_P55084 [extracellular] -> 3-oxo-(6Z,9Z,12Z)-octadecatrienoyl-CoA [mitochondria] + CoA [mitochondria] | several | - | HADHA and HADHB and ACAA2 | -
(arm) | (4Z,7Z,10Z)-hexadecatrienoyl-CoA + O2 -> pmet_HMR_3456 | mitochondria | - | ACADVL or ACADM or ACAD9 | -
(No1) | 6.825e-06 prot_P49748 [extracellular] + pmet_HMR_3456 [mitochondria] -> (2E,4Z,7Z,10Z)-hexadecatetraenoyl-CoA [mitochondria] + H2O2 [mitochondria] | several | - | ACADVL | -
(arm) | (2E,4Z,7Z,10Z)-hexadecatetraenoyl-CoA + H+ + NADPH -> pmet_HMR_3457 | mitochondria | - | DECR1 or DECR2 | -
(No1) | pmet_HMR_3457 [mitochondria] + 2.924e-05 prot_Q16698 [extracellular] -> (3Z,7Z,10Z)-hexadecatrienoyl-CoA [mitochondria] + NADP+ [mitochondria] | several | - | DECR1 | -
(arm) | (3Z,7Z,10Z)-hexadecatrienoyl-CoA -> pmet_HMR_3458 | mitochondria | - | ECI1 or ECI2 | -
(No1) | 1.0175e-05 prot_P42126 [extracellular] + pmet_HMR_3458 [mitochondria] -> trans,cis,cis-2,7,10-hexadecatrienoyl-CoA [mitochondria] | several | - | ECI1 | -
(No2) | 1.0175e-05 prot_O75521 [extracellular] + pmet_HMR_3458 [mitochondria] -> trans,cis,cis-2,7,10-hexadecatrienoyl-CoA [mitochondria] | several | - | ECI2 | -
(reversible) (arm) | (3Z,7Z,10Z)-hexadecatrienoyl-CoA + NADP+ -> pmet_HMR_3457_REV | mitochondria | - | DECR1 or DECR2 | -
(reversible) (No1) | 6.4094e-05 prot_Q16698 [extracellular] + pmet_HMR_3457_REV [mitochondria] -> (2E,4Z,7Z,10Z)-hexadecatetraenoyl-CoA [mitochondria] + H+ [mitochondria] + NADPH [mitochondria] | several | - | DECR1 | -
(reversible) (No2) | 6.4094e-05 prot_Q9NUI1 [extracellular] + pmet_HMR_3457_REV [mitochondria] -> (2E,4Z,7Z,10Z)-hexadecatetraenoyl-CoA [mitochondria] + H+ [mitochondria] + NADPH [mitochondria] | several | - | DECR2 | -
(No2) | pmet_HMR_3457 [mitochondria] + 2.924e-05 prot_Q9NUI1 [extracellular] -> (3Z,7Z,10Z)-hexadecatrienoyl-CoA [mitochondria] + NADP+ [mitochondria] | several | - | DECR2 | -
(No2) | 1.4468e-05 prot_P11310 [extracellular] + pmet_HMR_3456 [mitochondria] -> (2E,4Z,7Z,10Z)-hexadecatetraenoyl-CoA [mitochondria] + H2O2 [mitochondria] | several | - | ACADM | -
(No3) | 2.8637e-08 prot_Q9H845 [extracellular] + pmet_HMR_3456 [mitochondria] -> (2E,4Z,7Z,10Z)-hexadecatetraenoyl-CoA [mitochondria] + H2O2 [mitochondria] | several | - | ACAD9 | -
(No2) | 1.4468e-05 prot_P11310 [extracellular] + pmet_HMR_3452 [mitochondria] -> (2E,6Z,9Z,12Z)-octadecatetraenoyl-CoA [mitochondria] + FADH2 [mitochondria] | several | - | ACADM | -
(No3) | 2.8637e-08 prot_Q9H845 [extracellular] + pmet_HMR_3452 [mitochondria] -> (2E,6Z,9Z,12Z)-octadecatetraenoyl-CoA [mitochondria] + FADH2 [mitochondria] | several | - | ACAD9 | -

Subsystem: Omega-6 fatty acid metabolism